Pathway: Metabolic pathways - Bifidobacterium thermophilum (part 1 of 4)
KEGG pathway btp01100
Organism: Bifidobacterium thermophilum (Prokaryotes > Bacteria > Actinomycetota > Bifidobacterium)
Derived from the reference map by orthology, which does not show that the pathway is active here.
Class: Pathway map

## Fatty acid biosynthesis, elongation (module M00083, complete in this genome)
1) Acetyl-[acyl-carrier protein] + Malonyl-[acyl-carrier protein] <=> Acetoacetyl-[acp]. Acetyl-[acyl-carrier protein] + Malonyl-[acyl-carrier protein] <=> Acetoacetyl-[acp] + CO2 + Acyl-carrier protein (R04355, EC 2.3.1.-). Catalysed by fatty acid synthase, bacteria type: D805_1518.
2) Acetoacetyl-[acp] <=> (3R)-3-Hydroxybutanoyl-[acyl-carrier protein]. (3R)-3-Hydroxybutanoyl-[acyl-carrier protein] + NADP+ <=> Acetoacetyl-[acp] + NADPH + H+ (R04533, EC 2.3.1.-). Catalysed by fatty acid synthase, bacteria type: D805_1518.
3) (3R)-3-Hydroxybutanoyl-[acyl-carrier protein] <=> But-2-enoyl-[acyl-carrier protein]. (3R)-3-Hydroxybutanoyl-[acyl-carrier protein] <=> But-2-enoyl-[acyl-carrier protein] + H2O (R04428, EC 2.3.1.-). Catalysed by fatty acid synthase, bacteria type: D805_1518.
4) But-2-enoyl-[acyl-carrier protein] <=> Butyryl-[acp]. Butyryl-[acp] + NAD+ <=> But-2-enoyl-[acyl-carrier protein] + NADH + H+ (R04429, EC 2.3.1.-). Catalysed by fatty acid synthase, bacteria type: D805_1518.
5) Butyryl-[acp] + Malonyl-[acyl-carrier protein] <=> 3-Oxohexanoyl-[acp]. Butyryl-[acp] + Malonyl-[acyl-carrier protein] <=> 3-Oxohexanoyl-[acp] + CO2 + Acyl-carrier protein (R04952, EC 2.3.1.-). Catalysed by fatty acid synthase, bacteria type: D805_1518.
6) 3-Oxohexanoyl-[acp] <=> (3R)-3-Hydroxyhexanoyl-[acyl-carrier protein]. (3R)-3-Hydroxyhexanoyl-[acyl-carrier protein] + NADP+ <=> 3-Oxohexanoyl-[acp] + NADPH + H+ (R04953, EC 2.3.1.-). Catalysed by fatty acid synthase, bacteria type: D805_1518.
7) (3R)-3-Hydroxyhexanoyl-[acyl-carrier protein] <=> trans-Hex-2-enoyl-[acp]. (3R)-3-Hydroxyhexanoyl-[acyl-carrier protein] <=> trans-Hex-2-enoyl-[acp] + H2O (R04954, EC 2.3.1.-). Catalysed by fatty acid synthase, bacteria type: D805_1518.
8) trans-Hex-2-enoyl-[acp] <=> Hexanoyl-[acp]. Hexanoyl-[acp] + NAD+ <=> trans-Hex-2-enoyl-[acp] + NADH + H+ (R04955, EC 2.3.1.-). Catalysed by fatty acid synthase, bacteria type: D805_1518.
9) Hexanoyl-[acp] + Malonyl-[acyl-carrier protein] <=> 3-Oxooctanoyl-[acp]. Hexanoyl-[acp] + Malonyl-[acyl-carrier protein] <=> 3-Oxooctanoyl-[acp] + CO2 + Acyl-carrier protein (R04957, EC 2.3.1.-). Catalysed by fatty acid synthase, bacteria type: D805_1518.
10) 3-Oxooctanoyl-[acp] <=> (3R)-3-Hydroxyoctanoyl-[acyl-carrier protein]. (3R)-3-Hydroxyoctanoyl-[acyl-carrier protein] + NADP+ <=> 3-Oxooctanoyl-[acp] + NADPH + H+ (R04536, EC 2.3.1.-). Catalysed by fatty acid synthase, bacteria type: D805_1518.
11) (3R)-3-Hydroxyoctanoyl-[acyl-carrier protein] <=> trans-Oct-2-enoyl-[acp]. (3R)-3-Hydroxyoctanoyl-[acyl-carrier protein] <=> trans-Oct-2-enoyl-[acp] + H2O (R04537, EC 2.3.1.-). Catalysed by fatty acid synthase, bacteria type: D805_1518.
12) trans-Oct-2-enoyl-[acp] <=> Octanoyl-[acp]. Octanoyl-[acp] + NAD+ <=> trans-Oct-2-enoyl-[acp] + NADH + H+ (R04958, EC 2.3.1.-). Catalysed by fatty acid synthase, bacteria type: D805_1518.
13) Octanoyl-[acp] + Malonyl-[acyl-carrier protein] <=> 3-Oxodecanoyl-[acp]. Octanoyl-[acp] + Malonyl-[acyl-carrier protein] <=> 3-Oxodecanoyl-[acp] + CO2 + Acyl-carrier protein (R04960, EC 2.3.1.-). Catalysed by fatty acid synthase, bacteria type: D805_1518.
14) 3-Oxodecanoyl-[acp] <=> (3R)-3-Hydroxydecanoyl-[acyl-carrier protein]. (3R)-3-Hydroxydecanoyl-[acyl-carrier protein] + NADP+ <=> 3-Oxodecanoyl-[acp] + NADPH (R04534, EC 2.3.1.-). Catalysed by fatty acid synthase, bacteria type: D805_1518.
15) (3R)-3-Hydroxydecanoyl-[acyl-carrier protein] <=> trans-Dec-2-enoyl-[acp]. (3R)-3-Hydroxydecanoyl-[acyl-carrier protein] <=> trans-Dec-2-enoyl-[acp] + H2O (R04535, EC 2.3.1.-). Catalysed by fatty acid synthase, bacteria type: D805_1518.
16) trans-Dec-2-enoyl-[acp] <=> Decanoyl-[acp]. Decanoyl-[acp] + NAD+ <=> trans-Dec-2-enoyl-[acp] + NADH + H+ (R04961, EC 2.3.1.-). Catalysed by fatty acid synthase, bacteria type: D805_1518.
17) Decanoyl-[acp] + Malonyl-[acyl-carrier protein] <=> 3-Oxododecanoyl-[acp]. Decanoyl-[acp] + Malonyl-[acyl-carrier protein] <=> 3-Oxododecanoyl-[acp] + CO2 + Acyl-carrier protein (R04963, EC 2.3.1.-). Catalysed by fatty acid synthase, bacteria type: D805_1518.
18) 3-Oxododecanoyl-[acp] <=> (3R)-3-Hydroxydodecanoyl-[acyl-carrier protein]. (3R)-3-Hydroxydodecanoyl-[acyl-carrier protein] + NADP+ <=> 3-Oxododecanoyl-[acp] + NADPH + H+ (R04964, EC 2.3.1.-). Catalysed by fatty acid synthase, bacteria type: D805_1518.
19) (3R)-3-Hydroxydodecanoyl-[acyl-carrier protein] <=> trans-Dodec-2-enoyl-[acp]. (3R)-3-Hydroxydodecanoyl-[acyl-carrier protein] <=> trans-Dodec-2-enoyl-[acp] + H2O (R04965, EC 2.3.1.-). Catalysed by fatty acid synthase, bacteria type: D805_1518.
20) trans-Dodec-2-enoyl-[acp] <=> Dodecanoyl-[acyl-carrier protein]. Dodecanoyl-[acyl-carrier protein] + NAD+ <=> trans-Dodec-2-enoyl-[acp] + NADH + H+ (R04724, EC 2.3.1.-). Catalysed by fatty acid synthase, bacteria type: D805_1518.
21) Dodecanoyl-[acyl-carrier protein] + Malonyl-[acyl-carrier protein] <=> 3-Oxotetradecanoyl-[acp]. Dodecanoyl-[acyl-carrier protein] + Malonyl-[acyl-carrier protein] <=> 3-Oxotetradecanoyl-[acp] + CO2 + Acyl-carrier protein (R04726, EC 2.3.1.-). Catalysed by fatty acid synthase, bacteria type: D805_1518.
22) 3-Oxotetradecanoyl-[acp] <=> (3R)-3-Hydroxytetradecanoyl-[acyl-carrier protein]. (3R)-3-Hydroxytetradecanoyl-[acyl-carrier protein] + NADP+ <=> 3-Oxotetradecanoyl-[acp] + NADPH + H+ (R04566, EC 2.3.1.-). Catalysed by fatty acid synthase, bacteria type: D805_1518.
23) (3R)-3-Hydroxytetradecanoyl-[acyl-carrier protein] <=> trans-Tetradec-2-enoyl-[acp]. (3R)-3-Hydroxytetradecanoyl-[acyl-carrier protein] <=> trans-Tetradec-2-enoyl-[acp] + H2O (R04568, EC 2.3.1.-). Catalysed by fatty acid synthase, bacteria type: D805_1518.
24) trans-Tetradec-2-enoyl-[acp] <=> Tetradecanoyl-[acp]. Tetradecanoyl-[acp] + NAD+ <=> trans-Tetradec-2-enoyl-[acp] + NADH + H+ (R04966, EC 2.3.1.-). Catalysed by fatty acid synthase, bacteria type: D805_1518.
25) Tetradecanoyl-[acp] + Malonyl-[acyl-carrier protein] <=> 3-Oxohexadecanoyl-[acp]. Tetradecanoyl-[acp] + Malonyl-[acyl-carrier protein] <=> 3-Oxohexadecanoyl-[acp] + CO2 + Acyl-carrier protein (R04968, EC 2.3.1.-). Catalysed by fatty acid synthase, bacteria type: D805_1518.
26) 3-Oxohexadecanoyl-[acp] <=> (3R)-3-Hydroxypalmitoyl-[acyl-carrier protein]. (3R)-3-Hydroxypalmitoyl-[acyl-carrier protein] + NADP+ <=> 3-Oxohexadecanoyl-[acp] + NADPH + H+ (R04543, EC 2.3.1.-). Catalysed by fatty acid synthase, bacteria type: D805_1518.
27) (3R)-3-Hydroxypalmitoyl-[acyl-carrier protein] <=> trans-Hexadec-2-enoyl-[acp]. (3R)-3-Hydroxypalmitoyl-[acyl-carrier protein] <=> trans-Hexadec-2-enoyl-[acp] + H2O (R04544, EC 2.3.1.-). Catalysed by fatty acid synthase, bacteria type: D805_1518.
28) trans-Hexadec-2-enoyl-[acp] <=> Hexadecanoyl-[acp]. Hexadecanoyl-[acp] + NAD+ <=> trans-Hexadec-2-enoyl-[acp] + NADH + H+ (R04969, EC 2.3.1.-). Catalysed by fatty acid synthase, bacteria type: D805_1518.

## Pentose phosphate pathway (Pentose phosphate cycle) (module M00004, complete in this genome)
1) beta-D-Glucose 6-phosphate <=> D-Glucono-1,5-lactone 6-phosphate. beta-D-Glucose 6-phosphate + NADP+ <=> D-Glucono-1,5-lactone 6-phosphate + NADPH + H+ (R02736, EC 1.1.1.363, 1.1.1.49). Catalysed by glucose-6-phosphate 1-dehydrogenase: D805_0185. Alternatively: beta-D-Glucose 6-phosphate + NAD+ <=> D-Glucono-1,5-lactone 6-phosphate + NADH + H+ (R10907, EC 1.1.1.363). Catalysed by glucose-6-phosphate 1-dehydrogenase: D805_0185.
2) D-Glucono-1,5-lactone 6-phosphate <=> 6-Phospho-D-gluconate. D-Glucono-1,5-lactone 6-phosphate + H2O <=> 6-Phospho-D-gluconate (R02035, EC 3.1.1.31). Catalysed by 6-phosphogluconolactonase: D805_0182.
3) 6-Phospho-D-gluconate <=> D-Ribulose 5-phosphate. 6-Phospho-D-gluconate + NADP+ <=> D-Ribulose 5-phosphate + CO2 + NADPH + H+ (R01528, EC 1.1.1.44). Catalysed by 6-phosphogluconate dehydrogenase: D805_0181. Alternatively: 6-Phospho-D-gluconate + NAD+ <=> D-Ribulose 5-phosphate + CO2 + NADH + H+ (R10221, EC 1.1.1.343). Catalysed by 6-phosphogluconate dehydrogenase: D805_0181.
4) D-Ribulose 5-phosphate <=> D-Xylulose 5-phosphate (R01529, EC 5.1.3.1). Catalysed by ribulose-phosphate 3-epimerase: D805_1024.
5) From the product of step 3: D-Ribulose 5-phosphate <=> D-Ribose 5-phosphate. D-Ribose 5-phosphate <=> D-Ribulose 5-phosphate (R01056, EC 5.3.1.6). Catalysed by ribose 5-phosphate isomerase A: D805_1411.
6) D-Ribose 5-phosphate + D-Xylulose 5-phosphate <=> Sedoheptulose 7-phosphate + D-Glyceraldehyde 3-phosphate. Sedoheptulose 7-phosphate + D-Glyceraldehyde 3-phosphate <=> D-Ribose 5-phosphate + D-Xylulose 5-phosphate (R01641, EC 2.2.1.1). Catalysed by transketolase: D805_1069.
7) Sedoheptulose 7-phosphate + D-Glyceraldehyde 3-phosphate <=> D-Erythrose 4-phosphate + D-Fructose 6-phosphate (R08575, EC 2.2.1.2). Catalysed by transaldolase: D805_1070.
8) D-Erythrose 4-phosphate + D-Xylulose 5-phosphate <=> D-Fructose 6-phosphate + D-Glyceraldehyde 3-phosphate. D-Fructose 6-phosphate + D-Glyceraldehyde 3-phosphate <=> D-Erythrose 4-phosphate + D-Xylulose 5-phosphate (R01067, EC 2.2.1.1). Catalysed by transketolase: D805_1069.
9) D-Fructose 6-phosphate <=> alpha-D-Glucose 6-phosphate. alpha-D-Glucose 6-phosphate <=> D-Fructose 6-phosphate (R13199, EC 5.3.1.9). Catalysed by glucose-6-phosphate isomerase: pgi (D805_0324).
10) alpha-D-Glucose 6-phosphate <=> beta-D-Glucose 6-phosphate (R02739, EC 5.3.1.9). Catalysed by glucose-6-phosphate isomerase: pgi.

## Valine/isoleucine biosynthesis, pyruvate => valine / 2-oxobutanoate => isoleucine (module M00019, complete in this genome)
1) Pyruvate <=> (S)-2-Acetolactate. (S)-2-Acetolactate + CO2 <=> 2 Pyruvate (R00226, EC 2.2.1.6). Catalysed by acetolactate synthase I/II/III large subunit: D805_0308; acetolactate synthase I/III small subunit: ilvH (D805_0307).
2) (S)-2-Acetolactate <=> 3-Hydroxy-3-methyl-2-oxobutanoic acid (R05071, EC 1.1.1.86). Catalysed by ketol-acid reductoisomerase: D805_0121.
3) 3-Hydroxy-3-methyl-2-oxobutanoic acid => (R)-2,3-Dihydroxy-3-methylbutanoate. (R)-2,3-Dihydroxy-3-methylbutanoate + NADP+ <=> 3-Hydroxy-3-methyl-2-oxobutanoic acid + NADPH + H+ (R04440, EC 1.1.1.86). Catalysed by ketol-acid reductoisomerase: D805_0121.
  Alternative to steps 2-3: (S)-2-Acetolactate => (R)-2,3-Dihydroxy-3-methylbutanoate. (R)-2,3-Dihydroxy-3-methylbutanoate + NADP+ <=> (S)-2-Acetolactate + NADPH + H+ (R04439, EC 1.1.1.86). Catalysed by ketol-acid reductoisomerase: D805_0121.
4) (R)-2,3-Dihydroxy-3-methylbutanoate <=> 3-Methyl-2-oxobutanoic acid. (R)-2,3-Dihydroxy-3-methylbutanoate <=> 3-Methyl-2-oxobutanoic acid + H2O (R04441, EC 4.2.1.9). Catalysed by dihydroxy-acid dehydratase: D805_1163.
5) 3-Methyl-2-oxobutanoic acid <=> L-Valine. L-Valine + 2-Oxoglutarate <=> 3-Methyl-2-oxobutanoic acid + L-Glutamate (R01214, EC 2.6.1.42). Catalysed by branched-chain amino acid aminotransferase: D805_0990.
6) New starting compound: 2-Oxobutanoate <=> (S)-2-Aceto-2-hydroxybutanoate. Pyruvate + 2-Oxobutanoate <=> (S)-2-Aceto-2-hydroxybutanoate + CO2 (R08648, EC 2.2.1.6). Catalysed by acetolactate synthase I/II/III large subunit: D805_0308; acetolactate synthase I/III small subunit: ilvH.
7) (S)-2-Aceto-2-hydroxybutanoate <=> (R)-3-Hydroxy-3-methyl-2-oxopentanoate (R05069, EC 1.1.1.86). Catalysed by ketol-acid reductoisomerase: D805_0121.
8) (R)-3-Hydroxy-3-methyl-2-oxopentanoate => (R)-2,3-Dihydroxy-3-methylpentanoate. (R)-2,3-Dihydroxy-3-methylpentanoate + NADP+ <=> (R)-3-Hydroxy-3-methyl-2-oxopentanoate + NADPH + H+ (R05068, EC 1.1.1.86). Catalysed by ketol-acid reductoisomerase: D805_0121.
9) (R)-2,3-Dihydroxy-3-methylpentanoate <=> (S)-3-Methyl-2-oxopentanoic acid. (R)-2,3-Dihydroxy-3-methylpentanoate <=> (S)-3-Methyl-2-oxopentanoic acid + H2O (R05070, EC 4.2.1.9). Catalysed by dihydroxy-acid dehydratase: D805_1163.
10) (S)-3-Methyl-2-oxopentanoic acid <=> L-Isoleucine. L-Isoleucine + 2-Oxoglutarate <=> (S)-3-Methyl-2-oxopentanoic acid + L-Glutamate (R02199, EC 2.6.1.42). Catalysed by branched-chain amino acid aminotransferase: D805_0990.

## De novo purine biosynthesis, PRPP + glutamine => IMP (module M00048, complete in this genome)
1) 5-Phospho-alpha-D-ribose 1-diphosphate + L-Glutamine <=> 5-Phosphoribosylamine. 5-Phosphoribosylamine + Diphosphate + L-Glutamate <=> L-Glutamine + 5-Phospho-alpha-D-ribose 1-diphosphate + H2O (R01072, EC 2.4.2.14). Catalysed by amidophosphoribosyltransferase: D805_1202.
2) 5-Phosphoribosylamine <=> 5'-Phosphoribosylglycinamide. ATP + 5-Phosphoribosylamine + Glycine <=> ADP + Orthophosphate + 5'-Phosphoribosylglycinamide (R04144, EC 6.3.4.13). Catalysed by phosphoribosylamine---glycine ligase: D805_1204.
3) 5'-Phosphoribosylglycinamide <=> 5'-Phosphoribosyl-N-formylglycinamide. Formate + ATP + 5'-Phosphoribosylglycinamide <=> ADP + Orthophosphate + 5'-Phosphoribosyl-N-formylglycinamide (R06974, EC 6.3.1.21). Catalysed by phosphoribosylglycinamide formyltransferase 2: purT (D805_1187).
4) 5'-Phosphoribosyl-N-formylglycinamide <=> 2-(Formamido)-N1-(5'-phosphoribosyl)acetamidine. ATP + 5'-Phosphoribosyl-N-formylglycinamide + L-Glutamine + H2O <=> ADP + Orthophosphate + 2-(Formamido)-N1-(5'-phosphoribosyl)acetamidine + L-Glutamate (R04463, EC 6.3.5.3). Catalysed by phosphoribosylformylglycinamidine synthase: D805_1189.
5) 2-(Formamido)-N1-(5'-phosphoribosyl)acetamidine <=> Aminoimidazole ribotide. ATP + 2-(Formamido)-N1-(5'-phosphoribosyl)acetamidine <=> ADP + Orthophosphate + Aminoimidazole ribotide (R04208, EC 6.3.3.1). Catalysed by phosphoribosylformylglycinamidine cyclo-ligase: D805_1203.
6) Aminoimidazole ribotide <=> 5-Carboxyamino-1-(5-phospho-D-ribosyl)imidazole. ATP + Aminoimidazole ribotide + HCO3- <=> ADP + Orthophosphate + 5-Carboxyamino-1-(5-phospho-D-ribosyl)imidazole (R07404, EC 6.3.4.18). Catalysed by 5-(carboxyamino)imidazole ribonucleotide synthase: D805_1211.
7) 5-Carboxyamino-1-(5-phospho-D-ribosyl)imidazole <=> 1-(5-Phospho-D-ribosyl)-5-amino-4-imidazolecarboxylate (R07405, EC 5.4.99.18). Catalysed by 5-(carboxyamino)imidazole ribonucleotide mutase: D805_1212.
8) 1-(5-Phospho-D-ribosyl)-5-amino-4-imidazolecarboxylate <=> 1-(5'-Phosphoribosyl)-5-amino-4-(N-succinocarboxamide)-imidazole. ATP + 1-(5-Phospho-D-ribosyl)-5-amino-4-imidazolecarboxylate + L-Aspartate <=> ADP + Orthophosphate + 1-(5'-Phosphoribosyl)-5-amino-4-(N-succinocarboxamide)-imidazole (R04591, EC 6.3.2.6). Catalysed by phosphoribosylaminoimidazole-succinocarboxamide synthase: D805_1188.
9) 1-(5'-Phosphoribosyl)-5-amino-4-(N-succinocarboxamide)-imidazole <=> 1-(5'-Phosphoribosyl)-5-amino-4-imidazolecarboxamide. 1-(5'-Phosphoribosyl)-5-amino-4-(N-succinocarboxamide)-imidazole <=> Fumarate + 1-(5'-Phosphoribosyl)-5-amino-4-imidazolecarboxamide (R04559, EC 4.3.2.2). Catalysed by adenylosuccinate lyase: D805_1145.
10) 1-(5'-Phosphoribosyl)-5-amino-4-imidazolecarboxamide <=> 1-(5'-Phosphoribosyl)-5-formamido-4-imidazolecarboxamide. 10-Formyltetrahydrofolate + 1-(5'-Phosphoribosyl)-5-amino-4-imidazolecarboxamide <=> Tetrahydrofolate + 1-(5'-Phosphoribosyl)-5-formamido-4-imidazolecarboxamide (R04560, EC 2.1.2.3). Catalysed by phosphoribosylaminoimidazolecarboxamide formyltransferase / IMP cyclohydrolase: purH (D805_1047).
11) 1-(5'-Phosphoribosyl)-5-formamido-4-imidazolecarboxamide <=> IMP. IMP + H2O <=> 1-(5'-Phosphoribosyl)-5-formamido-4-imidazolecarboxamide (R01127, EC 3.5.4.10). Catalysed by phosphoribosylaminoimidazolecarboxamide formyltransferase / IMP cyclohydrolase: purH.

## Lysine biosynthesis, succinyl-DAP pathway, aspartate => lysine (module M00016, complete in this genome)
1) L-Aspartate <=> 4-Phospho-L-aspartate. ATP + L-Aspartate <=> ADP + 4-Phospho-L-aspartate (R00480, EC 2.7.2.4). Catalysed by aspartate kinase: D805_0228.
2) 4-Phospho-L-aspartate <=> L-Aspartate 4-semialdehyde. L-Aspartate 4-semialdehyde + Orthophosphate + NADP+ <=> 4-Phospho-L-aspartate + NADPH + H+ (R02291, EC 1.2.1.11). Catalysed by aspartate-semialdehyde dehydrogenase: D805_0230.
3) L-Aspartate 4-semialdehyde <=> (2S,4S)-4-Hydroxy-2,3,4,5-tetrahydrodipicolinate. L-Aspartate 4-semialdehyde + Pyruvate <=> (2S,4S)-4-Hydroxy-2,3,4,5-tetrahydrodipicolinate + H2O (R10147, EC 4.3.3.7). Catalysed by 4-hydroxy-tetrahydrodipicolinate synthase: D805_0469.
4) (2S,4S)-4-Hydroxy-2,3,4,5-tetrahydrodipicolinate <=> 2,3,4,5-Tetrahydrodipicolinate. 2,3,4,5-Tetrahydrodipicolinate + NAD+ + H2O <=> (2S,4S)-4-Hydroxy-2,3,4,5-tetrahydrodipicolinate + NADH + H+ (R04198, EC 1.17.1.8). Catalysed by 4-hydroxy-tetrahydrodipicolinate reductase: D805_0468. Alternatively: 2,3,4,5-Tetrahydrodipicolinate + NADP+ + H2O <=> (2S,4S)-4-Hydroxy-2,3,4,5-tetrahydrodipicolinate + NADPH + H+ (R04199, EC 1.17.1.8). Catalysed by 4-hydroxy-tetrahydrodipicolinate reductase: D805_0468.
5) 2,3,4,5-Tetrahydrodipicolinate <=> N-Succinyl-2-L-amino-6-oxoheptanedioate. Succinyl-CoA + 2,3,4,5-Tetrahydrodipicolinate + H2O <=> CoA + N-Succinyl-2-L-amino-6-oxoheptanedioate (R04365, EC 2.3.1.117). Catalysed by 2,3,4,5-tetrahydropyridine-2,6-dicarboxylate N-succinyltransferase: D805_1273.
6) N-Succinyl-2-L-amino-6-oxoheptanedioate <=> N-Succinyl-LL-2,6-diaminoheptanedioate. N-Succinyl-LL-2,6-diaminoheptanedioate + 2-Oxoglutarate <=> N-Succinyl-2-L-amino-6-oxoheptanedioate + L-Glutamate (R04475, EC 2.6.1.17). Catalysed by acetylornithine/N-succinyldiaminopimelate aminotransferase: argD (D805_1761).
7) N-Succinyl-LL-2,6-diaminoheptanedioate <=> LL-2,6-Diaminoheptanedioate. N-Succinyl-LL-2,6-diaminoheptanedioate + H2O <=> Succinate + LL-2,6-Diaminoheptanedioate (R02734, EC 3.5.1.18). Catalysed by succinyl-diaminopimelate desuccinylase: D805_1535.
8) LL-2,6-Diaminoheptanedioate <=> meso-2,6-Diaminoheptanedioate (R02735, EC 5.1.1.7). Catalysed by diaminopimelate epimerase: D805_0533.
9) meso-2,6-Diaminoheptanedioate <=> L-Lysine. meso-2,6-Diaminoheptanedioate <=> L-Lysine + CO2 (R00451, EC 4.1.1.20). Catalysed by diaminopimelate decarboxylase: D805_1542.

## Methionine biosynthesis, aspartate => homoserine => methionine (module M00017, complete in this genome)
1) L-Aspartate <=> 4-Phospho-L-aspartate. Reaction R00480 (D805_0228), as in step 1 of module M00016.
2) 4-Phospho-L-aspartate <=> L-Aspartate 4-semialdehyde. Reaction R02291 (D805_0230), as in step 2 of module M00016.
3) L-Aspartate 4-semialdehyde <=> L-Homoserine. L-Homoserine + NAD+ <=> L-Aspartate 4-semialdehyde + NADH + H+ (R01773, EC 1.1.1.3). Catalysed by homoserine dehydrogenase: D805_1541. Alternatively: L-Homoserine + NADP+ <=> L-Aspartate 4-semialdehyde + NADPH + H+ (R01775, EC 1.1.1.3). Catalysed by homoserine dehydrogenase: D805_1541.
4) L-Homoserine <=> O-Succinyl-L-homoserine. Succinyl-CoA + L-Homoserine <=> CoA + O-Succinyl-L-homoserine (R01777, EC 2.3.1.46). Catalysed by homoserine O-succinyltransferase/O-acetyltransferase: D805_1564.
5) O-Succinyl-L-homoserine <=> L-Cystathionine. O-Succinyl-L-homoserine + L-Cysteine <=> L-Cystathionine + Succinate (R03260, EC 2.5.1.48). Catalysed by cystathionine gamma-synthase: D805_1237.
6) From the product of step 3: L-Homoserine <=> O-Phospho-L-homoserine. ATP + L-Homoserine <=> ADP + O-Phospho-L-homoserine (R01771, EC 2.7.1.39). Catalysed by homoserine kinase: D805_1540.
7) O-Phospho-L-homoserine <=> L-Cystathionine. Reaction R13363. No gene is listed for this step.
8) L-Cystathionine <=> L-Homocysteine. L-Cystathionine + H2O <=> L-Homocysteine + Ammonia + Pyruvate (R01286, EC 4.4.1.13). Catalysed by cysteine-S-conjugate beta-lyase: D805_0510; cysteine-S-conjugate beta-lyase: D805_0027.
9) L-Homocysteine <=> L-Methionine. 5-Methyltetrahydropteroyltri-L-glutamate + L-Homocysteine <=> Tetrahydropteroyltri-L-glutamate + L-Methionine (R04405, EC 2.1.1.14). Catalysed by 5-methyltetrahydropteroyltriglutamate--homocysteine methyltransferase: D805_1097.

## De novo pyrimidine biosynthesis, glutamine (+ PRPP) => UMP (module M00051, complete in this genome)
1) L-Glutamine <=> Carbamoyl phosphate. 2 ATP + L-Glutamine + HCO3- + H2O <=> 2 ADP + Orthophosphate + L-Glutamate + Carbamoyl phosphate (R00575, EC 6.3.5.5). Catalysed by carbamoyl-phosphate synthase large subunit: D805_1166; carbamoyl-phosphate synthase small subunit: D805_1167.
2) Carbamoyl phosphate <=> N-Carbamoyl-L-aspartate. Carbamoyl phosphate + L-Aspartate <=> Orthophosphate + N-Carbamoyl-L-aspartate (R01397, EC 2.1.3.2). Catalysed by aspartate carbamoyltransferase catalytic subunit: pyrB (D805_1094); aspartate carbamoyltransferase regulatory subunit: D805_1093.
3) N-Carbamoyl-L-aspartate <=> (S)-Dihydroorotate. (S)-Dihydroorotate + H2O <=> N-Carbamoyl-L-aspartate (R01993, EC 3.5.2.3). Catalysed by dihydroorotase: D805_1092.
4) (S)-Dihydroorotate <=> Orotate. (S)-Dihydroorotate + Quinone <=> Orotate + Hydroquinone (R01868, EC 1.3.5.2). Catalysed by dihydroorotate dehydrogenase: D805_0440. Alternatively: (S)-Dihydroorotate + NAD+ <=> Orotate + H+ + NADH (R01869, EC 1.3.1.14). Catalysed by dihydroorotate dehydrogenase electron transfer subunit: D805_1090; dihydroorotate dehydrogenase (NAD+) catalytic subunit: D805_1089.
5) Orotate + 5-Phospho-alpha-D-ribose 1-diphosphate <=> Orotidine 5'-phosphate. Orotidine 5'-phosphate + Diphosphate <=> Orotate + 5-Phospho-alpha-D-ribose 1-diphosphate (R01870, EC 2.4.2.10). Catalysed by orotate phosphoribosyltransferase: pyrE (D805_1088).
6) Orotidine 5'-phosphate <=> UMP. Orotidine 5'-phosphate <=> UMP + CO2 (R00965, EC 4.1.1.23). Catalysed by orotidine-5'-phosphate decarboxylase: D805_1091, D805_1165.

## Citrate cycle, first carbon oxidation, oxaloacetate => 2-oxoglutarate (module M00010, complete in this genome)
1) Oxaloacetate + Acetyl-CoA <=> Citrate. Citrate + CoA <=> Acetyl-CoA + H2O + Oxaloacetate (R00351, EC 2.3.3.1). Catalysed by citrate synthase: D805_1275.
2) Citrate <=> Isocitrate. Citrate <=> cis-Aconitate + H2O (R01325, EC 4.2.1.3). Catalysed by aconitate hydratase: D805_0711. Then: Isocitrate <=> cis-Aconitate + H2O (R01900, EC 4.2.1.3). Catalysed by aconitate hydratase: D805_0711. Alternatively: Citrate <=> Isocitrate (R01324, EC 4.2.1.3). Catalysed by aconitate hydratase: D805_0711.
3) Isocitrate <=> 2-Oxoglutarate. Isocitrate + NADP+ <=> Oxalosuccinate + NADPH + H+ (R01899, EC 1.1.1.42). Catalysed by isocitrate dehydrogenase: D805_1006. Then: Oxalosuccinate <=> 2-Oxoglutarate + CO2 (R00268, EC 1.1.1.42). Catalysed by isocitrate dehydrogenase: D805_1006. Alternatively: Isocitrate + NADP+ <=> 2-Oxoglutarate + CO2 + NADPH + H+ (R00267, EC 1.1.1.42). Catalysed by isocitrate dehydrogenase: D805_1006.

## UDP-MurNAc biosynthesis, Fru-6P => UDP-MurNAc (module M00995, complete in this genome)
1) D-Fructose 6-phosphate <=> D-Glucosamine 6-phosphate. L-Glutamine + D-Fructose 6-phosphate <=> L-Glutamate + D-Glucosamine 6-phosphate (R00768, EC 2.6.1.16). Catalysed by glutamine---fructose-6-phosphate transaminase (isomerizing): D805_1252.
2) D-Glucosamine 6-phosphate <=> alpha-D-Glucosamine 1-phosphate. alpha-D-Glucosamine 1-phosphate <=> D-Glucosamine 6-phosphate (R02060, EC 5.4.2.10). Catalysed by phosphoglucosamine mutase: glmM (D805_0482).
3) alpha-D-Glucosamine 1-phosphate <=> N-Acetyl-alpha-D-glucosamine 1-phosphate. Acetyl-CoA + alpha-D-Glucosamine 1-phosphate <=> CoA + N-Acetyl-alpha-D-glucosamine 1-phosphate (R05332, EC 2.3.1.157). Catalysed by bifunctional UDP-N-acetylglucosamine pyrophosphorylase / glucosamine-1-phosphate N-acetyltransferase: glmU (D805_1734).
4) N-Acetyl-alpha-D-glucosamine 1-phosphate <=> UDP-N-acetyl-alpha-D-glucosamine. UTP + N-Acetyl-alpha-D-glucosamine 1-phosphate <=> Diphosphate + UDP-N-acetyl-alpha-D-glucosamine (R00416, EC 2.7.7.23). Catalysed by bifunctional UDP-N-acetylglucosamine pyrophosphorylase / glucosamine-1-phosphate N-acetyltransferase: glmU.
5) UDP-N-acetyl-alpha-D-glucosamine <=> UDP-N-acetyl-3-(1-carboxyvinyl)-D-glucosamine. Phosphoenolpyruvate + UDP-N-acetyl-alpha-D-glucosamine <=> UDP-N-acetyl-3-(1-carboxyvinyl)-D-glucosamine + Orthophosphate (R00660, EC 2.5.1.7). Catalysed by UDP-N-acetylglucosamine 1-carboxyvinyltransferase: D805_0270.
6) UDP-N-acetyl-3-(1-carboxyvinyl)-D-glucosamine <=> UDP-N-acetylmuramate. UDP-N-acetylmuramate + NAD+ <=> UDP-N-acetyl-3-(1-carboxyvinyl)-D-glucosamine + NADH + H+ (R03191, EC 1.3.1.98). Catalysed by UDP-N-acetylmuramate dehydrogenase: murB (D805_1468). Alternatively: UDP-N-acetylmuramate + NADP+ <=> UDP-N-acetyl-3-(1-carboxyvinyl)-D-glucosamine + NADPH + H+ (R03192, EC 1.3.1.98). Catalysed by UDP-N-acetylmuramate dehydrogenase: murB.

## Glycolysis, core module involving three-carbon compounds (module M00002, complete in this genome)
1) Glycerone phosphate <=> D-Glyceraldehyde 3-phosphate. D-Glyceraldehyde 3-phosphate <=> Glycerone phosphate (R01015, EC 5.3.1.1). Catalysed by triosephosphate isomerase (TIM): tpiA (D805_1074).
2) D-Glyceraldehyde 3-phosphate <=> 3-Phospho-D-glyceroyl phosphate. D-Glyceraldehyde 3-phosphate + Orthophosphate + NAD+ <=> 3-Phospho-D-glyceroyl phosphate + NADH + H+ (R01061, EC 1.2.1.12). Catalysed by glyceraldehyde 3-phosphate dehydrogenase (phosphorylating): D805_0669.
3) 3-Phospho-D-glyceroyl phosphate <=> 3-Phospho-D-glycerate. ATP + 3-Phospho-D-glycerate <=> ADP + 3-Phospho-D-glyceroyl phosphate (R01512, EC 2.7.2.3). Catalysed by phosphoglycerate kinase: pgk (D805_1075).
4) 3-Phospho-D-glycerate <=> 2-Phospho-D-glycerate. 2-Phospho-D-glycerate <=> 3-Phospho-D-glycerate (R01518, EC 5.4.2.11). Catalysed by 2,3-bisphosphoglycerate-dependent phosphoglycerate mutase: gpmA (D805_1366).
5) 2-Phospho-D-glycerate <=> Phosphoenolpyruvate. 2-Phospho-D-glycerate <=> Phosphoenolpyruvate + H2O (R00658, EC 4.2.1.11). Catalysed by enolase 1/2/3: eno (D805_0822).
6) Phosphoenolpyruvate <=> Pyruvate. ATP + Pyruvate <=> ADP + Phosphoenolpyruvate (R00200, EC 2.7.1.40). Catalysed by pyruvate kinase: D805_0880.

## Ornithine biosynthesis, glutamate => ornithine (module M00028, complete in this genome)
1) L-Glutamate <=> N-Acetyl-L-glutamate. Acetyl-CoA + L-Glutamate <=> CoA + N-Acetyl-L-glutamate (R00259, EC 2.3.1.1). Catalysed by glutamate N-acetyltransferase / amino-acid N-acetyltransferase: argJ (D805_1763); N-acetylglutamate synthase: D805_0523.
2) N-Acetyl-L-glutamate <=> N-Acetyl-L-glutamate 5-phosphate. ATP + N-Acetyl-L-glutamate <=> ADP + N-Acetyl-L-glutamate 5-phosphate (R02649, EC 2.7.2.8). Catalysed by acetylglutamate kinase: D805_1762.
3) N-Acetyl-L-glutamate 5-phosphate <=> N-Acetyl-L-glutamate 5-semialdehyde. N-Acetyl-L-glutamate 5-semialdehyde + Orthophosphate + NADP+ <=> N-Acetyl-L-glutamate 5-phosphate + NADPH + H+ (R03443, EC 1.2.1.38). Catalysed by N-acetyl-gamma-glutamyl-phosphate reductase: argC (D805_1764).
4) N-Acetyl-L-glutamate 5-semialdehyde <=> N-Acetylornithine. N-Acetylornithine + 2-Oxoglutarate <=> N-Acetyl-L-glutamate 5-semialdehyde + L-Glutamate (R02283, EC 2.6.1.11). Catalysed by acetylornithine/N-succinyldiaminopimelate aminotransferase: argD.
5) N-Acetylornithine <=> L-Ornithine. N-Acetylornithine + L-Glutamate <=> L-Ornithine + N-Acetyl-L-glutamate (R02282, EC 2.3.1.35). Catalysed by glutamate N-acetyltransferase / amino-acid N-acetyltransferase: argJ.

## NAD biosynthesis, aspartate => quinolinate => NAD (module M00115, complete in this genome)
1) L-Aspartate <=> Iminoaspartate. L-Aspartate + Oxygen <=> Iminoaspartate + Hydrogen peroxide (R00481, EC 1.4.3.16). Catalysed by L-aspartate oxidase: D805_1309.
2) Iminoaspartate <=> Quinolinate. Quinolinate + 2 H2O + Orthophosphate <=> Iminoaspartate + Glycerone phosphate (R04292, EC 2.5.1.72). Catalysed by quinolinate synthase: D805_1308.
3) Quinolinate <=> Nicotinate D-ribonucleotide. Nicotinate D-ribonucleotide + Diphosphate + CO2 <=> Quinolinate + 5-Phospho-alpha-D-ribose 1-diphosphate (R03348, EC 2.4.2.19). Catalysed by nicotinate-nucleotide pyrophosphorylase (carboxylating): D805_1310.
4) Nicotinate D-ribonucleotide <=> Deamino-NAD+. ATP + Nicotinate D-ribonucleotide <=> Diphosphate + Deamino-NAD+ (R03005, EC 2.7.7.18). Catalysed by nicotinate-nucleotide adenylyltransferase: nadD (D805_1737).
5) Deamino-NAD+ <=> NAD+. ATP + Deamino-NAD+ + L-Glutamine + H2O <=> AMP + Diphosphate + NAD+ + L-Glutamate (R00257, EC 6.3.5.1). Catalysed by NAD+ synthase (glutamine-hydrolysing): D805_0765.

## Coenzyme A biosynthesis, pantothenate => CoA (module M00120, complete in this genome)
1) Pantothenate <=> D-4'-Phosphopantothenate. ATP + Pantothenate <=> ADP + D-4'-Phosphopantothenate (R03018, EC 2.7.1.33). Catalysed by type III pantothenate kinase: D805_1246.
2) D-4'-Phosphopantothenate <=> (R)-4'-Phosphopantothenoyl-L-cysteine. CTP + D-4'-Phosphopantothenate + L-Cysteine <=> CMP + Diphosphate + (R)-4'-Phosphopantothenoyl-L-cysteine (R04231, EC 6.3.2.5). Catalysed by phosphopantothenoylcysteine decarboxylase / phosphopantothenate---cysteine ligase: D805_1247.
3) (R)-4'-Phosphopantothenoyl-L-cysteine <=> Pantetheine 4'-phosphate. (R)-4'-Phosphopantothenoyl-L-cysteine <=> Pantetheine 4'-phosphate + CO2 (R03269, EC 4.1.1.36). Catalysed by phosphopantothenoylcysteine decarboxylase / phosphopantothenate---cysteine ligase: D805_1247.
4) Pantetheine 4'-phosphate <=> Dephospho-CoA. ATP + Pantetheine 4'-phosphate <=> Diphosphate + Dephospho-CoA (R03035, EC 2.7.7.3). Catalysed by pantetheine-phosphate adenylyltransferase: coaD (D805_0313).
5) Dephospho-CoA <=> CoA. ATP + Dephospho-CoA <=> ADP + CoA (R00130, EC 2.7.1.24). Catalysed by dephospho-CoA kinase: D805_0877.

## Galactose degradation, Leloir pathway, galactose => alpha-D-glucose-1P (module M00632, complete in this genome)
1) D-Galactose <=> alpha-D-Galactose (R10619, EC 5.1.3.3). Catalysed by aldose 1-epimerase: D805_0666.
2) alpha-D-Galactose <=> alpha-D-Galactose 1-phosphate. ATP + alpha-D-Galactose <=> ADP + alpha-D-Galactose 1-phosphate (R01092, EC 2.7.1.6). Catalysed by galactokinase: D805_0444.
3) alpha-D-Galactose 1-phosphate + UDP-glucose <=> UDP-alpha-D-galactose + D-Glucose 1-phosphate. UDP-glucose + alpha-D-Galactose 1-phosphate <=> D-Glucose 1-phosphate + UDP-alpha-D-galactose (R00955, EC 2.7.7.12). Catalysed by UDPglucose--hexose-1-phosphate uridylyltransferase: D805_0443.
4) UDP-alpha-D-galactose <=> UDP-glucose. UDP-glucose <=> UDP-alpha-D-galactose (R00291, EC 5.1.3.2). Catalysed by UDP-glucose 4-epimerase: D805_1200.

## Leucine biosynthesis, 2-oxoisovalerate => 2-oxoisocaproate (module M00432, complete in this genome)
1) 3-Methyl-2-oxobutanoic acid + Acetyl-CoA <=> alpha-Isopropylmalate. alpha-Isopropylmalate + CoA <=> Acetyl-CoA + 3-Methyl-2-oxobutanoic acid + H2O (R01213, EC 2.3.3.13). Catalysed by 2-isopropylmalate synthase: D805_1636.
2) alpha-Isopropylmalate => (2R,3S)-3-Isopropylmalate. alpha-Isopropylmalate <=> 2-Isopropylmaleate + H2O (R03968, EC 4.2.1.33). Catalysed by 3-isopropylmalate/(R)-2-methylmalate dehydratase large subunit: D805_0264; 3-isopropylmalate/(R)-2-methylmalate dehydratase small subunit: leuD (D805_0265). Then: (2R,3S)-3-Isopropylmalate <=> 2-Isopropylmaleate + H2O (R04001, EC 4.2.1.33). Catalysed by 3-isopropylmalate/(R)-2-methylmalate dehydratase large subunit: D805_0264; 3-isopropylmalate/(R)-2-methylmalate dehydratase small subunit: leuD.
3) (2R,3S)-3-Isopropylmalate <=> 4-Methyl-2-oxopentanoate. (2R,3S)-3-Isopropylmalate + NAD+ <=> (2S)-2-Isopropyl-3-oxosuccinate + NADH + H+ (R04426, EC 1.1.1.85). Catalysed by 3-isopropylmalate dehydrogenase: D805_0426. Then: 4-Methyl-2-oxopentanoate + CO2 <=> (2S)-2-Isopropyl-3-oxosuccinate (R01652). Non-enzymatic.

## dTDP-L-Rha biosynthesis, Glc-1P => dTDP-L-Rha (module M00793, complete in this genome)
1) D-Glucose 1-phosphate <=> dTDP-glucose. dTTP + D-Glucose 1-phosphate <=> Diphosphate + dTDP-glucose (R02328, EC 2.7.7.24). Catalysed by glucose-1-phosphate thymidylyltransferase: D805_0374.
2) dTDP-glucose <=> dTDP-4-oxo-6-deoxy-D-glucose. dTDP-glucose <=> dTDP-4-oxo-6-deoxy-D-glucose + H2O (R06513, EC 4.2.1.46). Catalysed by dTDP-glucose 4,6-dehydratase: D805_0372.
3) dTDP-4-oxo-6-deoxy-D-glucose <=> dTDP-4-dehydro-beta-L-rhamnose (R06514, EC 5.1.3.13). Catalysed by dTDP-4-dehydrorhamnose 3,5-epimerase/reductase: D805_0373.
